Efferocytosis - Rhodospirillum rubrum F11
KEGG pathway rrf04148
Organism: Rhodospirillum rubrum F11 (Prokaryotes > Bacteria > Alphaproteobacteria > Rhodospirillum)
Projected from a reference pathway through KEGG orthologs, so not all of it need apply to this organism.
Class: Cellular Processes > Transport and catabolism

## Genes
F11_08725: ornithine decarboxylase [K01581; EC 4.1.1.17]
F11_06175: ubiquinol-cytochrome c reductase, iron-sulfur subunit [K00411; EC 7.1.1.8]
F11_01855: ubiquinol-cytochrome c reductase, iron-sulfur subunit [K00411; EC 7.1.1.8]
